A KEGG organism pathway
Organism: Chloroflexus aurantiacus Y-400-fl (Prokaryotes > Bacteria > Chloroflexota > Chloroflexus)
The steps and any description are KEGG's general ones. This genome's genes are matched to them by orthology.

Reactions
  Acetyl-CoA => Malonyl-CoA. ATP + Acetyl-CoA + HCO3- <=> ADP + Orthophosphate + Malonyl-CoA (R00742, EC 6.4.1.2). Catalysed by acetyl-CoA/propionyl-CoA/long-chain acyl-CoA carboxylase, biotin carboxylase, biotin carboxyl carrier protein: Chy400_1502.
  Malonyl-CoA + Acyl-carrier protein => Malonyl-[acyl-carrier protein]. Malonyl-CoA + Acyl-carrier protein <=> CoA + Malonyl-[acyl-carrier protein] (R01626, EC 2.3.1.39). Catalysed by [acyl-carrier-protein] S-malonyltransferase: Chy400_2594.
  Very-long-chain acyl-CoA => Very-long-chain alpha-carboxyacyl-CoA. ATP + Very-long-chain acyl-CoA + HCO3- <=> ADP + Orthophosphate + Very-long-chain alpha-carboxyacyl-CoA (R13256, EC 6.4.1.-). Catalysed by acetyl-CoA/propionyl-CoA/long-chain acyl-CoA carboxylase, biotin carboxylase, biotin carboxyl carrier protein: Chy400_1502.
  Apo-[acyl-carrier protein] => Acyl-carrier protein. CoA + Apo-[acyl-carrier protein] <=> Adenosine 3',5'-bisphosphate + Acyl-carrier protein (R01625, EC 2.7.8.7). Catalysed by holo-[acyl-carrier protein] synthase: Chy400_0509.

The pathway described above: Mycolic acid biosynthesis - Chloroflexus aurantiacus Y-400-fl
KEGG pathway chl00074
Class: Metabolism > Lipid metabolism
